Sulfur relay system - Clostridium botulinum A Hall
KEGG pathway cbh04122
Organism: Clostridium botulinum A Hall (Prokaryotes > Bacteria > Clostridia > Clostridium)
The steps and any description are KEGG's general ones. This genome's genes are matched to them by orthology.
Only part of this genome's gene assignments is listed here.
Class: Genetic Information Processing > Folding, sorting and degradation

Ubiquitin and ubiquitin-like proteins (Ubls) are signalling messengers that control many cellular functions, such as cell proliferation, apoptosis, and DNA repair. It is suggested that Ub-protein modification evolved from prokaryotic sulfurtransfer systems. Molybdenum cofactor (Moco) and thiamin are sulfur-containing cofactors whose biosynthesis includes a key sulfur transfer step that uses unique sulfur carrier proteins, MoaD and ThiS. Ubiquitin, MoaD, and ThiS are all structurally related proteins whose C-termini are activated through adenylation by homologous E1-like enzymes. s2T biosynthesis may share similar chemistry with Moco and thiamin synthesis. In Saccharomyces cerevisiae, Urm1 and Uba4 function as part of a ubl protein conjugation system, though they have sequence homology to bacterial sulfur-transfer enzymes and the ability to function in sulfur transfer.

Interactions and regulation (reference wiring, genes placed by orthology):
Key: -> activation, -| inhibition, => induced expression, =| repressed expression, --- binding, -+- dissociation, ..> indirect effect, -/- lost interaction, ... state change.
iscS-1/nifS -> CLC_0848 [TST]
CLC_1190 [ynjE] is linked to iscS-1/nifS (relation type not given)

Genes:
trmU-1 (CLC_1228): tRNA (5-methylaminomethyl-2-thiouridylate)-methyltransferase [K00566; EC 2.8.1.13]
trmU-2 (CLC_2801): tRNA (5-methylaminomethyl-2-thiouridylate)-methyltransferase [K00566; EC 2.8.1.13]
CLC_0848: rhodanese domain protein [K01011; EC 2.8.1.1, 2.8.1.2]
moaC (CLC_1884): molybdenum cofactor biosynthesis protein MoaC [K03637; EC 4.6.1.17]
moaA (CLC_1885): molybdenum cofactor biosynthesis protein A [K03639; EC 4.1.99.22]
mog (CLC_1888): molybdopterin biosynthesis enzyme Mog [K03831; EC 2.7.7.75]
iscS-1 (CLC_1225): aminotransferase, class V [K04487; EC 2.8.1.7]
nifS (CLC_2440): cysteine desulfurase NifS [K04487; EC 2.8.1.7]
CLC_1190: putative thiosulfate sulfurtransferase [K21028; EC 2.8.1.11]
